One subsystem of Lactobacillus casei strain HZ-1 (Tjmoutinho/Lactobacillus), a genome-scale metabolic model of Lacticaseibacillus casei: 4 reactions and 2 genes.
The model file names no subsystems; reactions are grouped by the subsystem or pathway that their identifiers have in BiGG, VMH, KEGG or MetaCyc, so a group may be only a fragment of its pathway.

- NADH + H+ + Dihydrobiopterin <-> NAD + Tetrahydrobiopterin in the cytosol. 5,6,7,8-tetrahydrobiopterin:NAD+ oxidoreductase (EC 1.5.1.34, 1.6.99.7), encoded by 1582__SBML_DOTYSBML_DOT__peg_._2176.
- NADPH + H+ + Dihydrobiopterin <-> NADP + Tetrahydrobiopterin in the cytosol. 5,6,7,8-tetrahydrobiopterin:NADP+ oxidoreductase (EC 1.5.1.34), encoded by 1582__SBML_DOTYSBML_DOT__peg_._2176.
- ATP + L-Glutamate + Dihydropteroate -> ADP + Phosphate + H+ + Dihydrofolate in the cytosol. 7,8-dihydropteroate:L-glutamate ligase (ADP-forming) (EC 6.3.2.12, 6.3.2.17), encoded by 1582__SBML_DOTYSBML_DOT__peg_._971 and 1582__SBML_DOTYSBML_DOT__peg_._971.
- ATP + L-Glutamate + Tetrahydrofolate -> ADP + Phosphate + H+ + THF-L-glutamate in the cytosol. Tetrahydrofolate:L-glutamate gamma-ligase (ADP-forming) (EC 6.3.2.17), encoded by 1582__SBML_DOTYSBML_DOT__peg_._971 and 1582__SBML_DOTYSBML_DOT__peg_._971.

Genes: 1582__SBML_DOTYSBML_DOT__peg_._2176, 1582__SBML_DOTYSBML_DOT__peg_._971

Subsystem: Folate biosynthesis